One subsystem of KBase model GCF_000807255.1, a genome-scale metabolic model of Clostridium pasteurianum DSM 525 = ATCC 6013: 42 reactions and 36 genes.
The model file names no subsystems; reactions are grouped by the subsystem or pathway that their identifiers have in BiGG, VMH, KEGG or MetaCyc, so a group may be only a fragment of its pathway.

1. ATP:CMP phosphotransferase, EC 2.7.4.14, 2.7.4.25
   ATP + CMP + H+ ⇌ ADP + CDP  (cytosol)
   Genes: CLPA_RS09465
   KEGG R00512

2. ATP:CDP phosphotransferase, EC 2.7.4.6
   ATP + CDP ⇌ ADP + CTP  (cytosol)
   Genes: CLPA_RS07315
   KEGG R00570

3. 2'-Deoxyuridine 5'-triphosphate:oxydized-thioredoxin 2'-oxidoreductase, EC 1.17.4.2
   CTP + trdrd → H2O + dCTP + trdox  (cytosol)
   Genes: CLPA_RS00930
   KEGG R02022

4. ATP:dCDP phosphotransferase, EC 2.7.4.6
   ATP + dCDP ⇌ ADP + dCTP  (cytosol)
   Genes: CLPA_RS07315
   KEGG R02326

5. dCTP aminohydrolase, EC 3.5.4.13
   H2O + H+ + dCTP → NH3 + dUTP  (cytosol)
   Genes: CLPA_RS02200
   KEGG R02325

6. ATP:dUDP phosphotransferase, EC 2.7.4.6
   ATP + dUDP ⇌ ADP + dUTP  (cytosol)
   Genes: CLPA_RS07315
   KEGG R02331

7. NADPH:oxidized-thioredoxin oxidoreductase, EC 1.6.4.5, 1.8.1.9
   NADPH + H+ + trdox ⇌ NADP + trdrd  (cytosol)
   Genes: CLPA_RS18545 and CLPA_RS17580
   KEGG R02016

8. 2'-Deoxyuridine 5'-triphosphate:oxydized-thioredoxin 2'-oxidoreductase, EC 1.17.4.2
   UTP + trdrd → H2O + dUTP + trdox  (cytosol)
   Genes: CLPA_RS00930
   KEGG R02023

9. UTP:ammonia ligase(ADP-forming), EC 6.3.4.2
   ATP + NH3 + UTP ⇌ ADP + Phosphate + CTP + 2 H+  (cytosol)
   Genes: CLPA_RS01235
   KEGG R00571

10. CTP aminohydrolase, EC 3.5.4.13
   H2O + CTP + H+ → NH3 + UTP  (cytosol)
   Genes: CLPA_RS02200
   KEGG R00568

11. UTP:L-glutamine amido-ligase (ADP-forming), EC 6.3.4.2
   H2O + ATP + L-Glutamine + UTP → ADP + Phosphate + L-Glutamate + CTP + 2 H+  (cytosol)
   Genes: CLPA_RS01235
   KEGG R00573

12. ATP:UDP phosphotransferase, EC 2.7.4.6
   ATP + UDP ⇌ ADP + UTP  (cytosol)
   Genes: CLPA_RS07315
   KEGG R00156

13. ATP:dCMP phosphotransferase, EC 2.7.4.14, 2.7.4.25
   ATP + H+ + dCMP ⇌ ADP + dCDP  (cytosol)
   Genes: CLPA_RS09465
   KEGG R01665

14. dCMP aminohydrolase, EC 3.5.4.12
   H2O + H+ + dCMP → NH3 + dUMP  (cytosol)
   Genes: CLPA_RS17375
   KEGG R01663

15. ATP:deoxyuridine 5'-phosphotransferase, EC 2.7.1.21
   ATP + Deoxyuridine ⇌ ADP + H+ + dUMP  (cytosol)
   Genes: CLPA_RS01260
   KEGG R02099

16. 2'-Deoxyuridine 5'-monophosphate phosphohydrolase, EC 3.1.3.5
   H2O + dUMP → Phosphate + Deoxyuridine  (cytosol)
   Genes: CLPA_RS15825
   KEGG R02102

17. deoxyuridine:orthophosphate 2-deoxy-D-ribosyltransferase, EC 2.4.2.1, 2.4.2.23, 2.4.2.3
   Phosphate + Deoxyuridine ⇌ Uracil + deoxyribose-1-phosphate  (cytosol)
   Genes: (CLPA_RS09380 and CLPA_RS09375) or CLPA_RS09385
   KEGG R02484

18. uracil hydro-lyase (adding D-ribose 5-phosphate;pseudouridine-5'-phosphate-forming), EC 3.2.-.-, 4.2.1.70
   Uracil + ribose-5-phosphate → H2O + Pseudouridine 5'-phosphate  (cytosol)
   Genes: (CLPA_RS11585 and CLPA_RS17705 and CLPA_RS09880) or (CLPA_RS09450 and CLPA_RS07475 and CLPA_RS06445 and CLPA_RS11325 and CLPA_RS09085)
   KEGG R01055

19. UMP:diphosphate phospho-alpha-D-ribosyltransferase, EC 2.4.2.9
   Uracil + PRPP → PPi + H+ + UMP  (cytosol)
   Genes: CLPA_RS09090 and CLPA_RS01305
   KEGG R00966

20. ATP:UMP phosphotransferase, EC 2.7.4.14, 2.7.4.22, 2.7.4.4
   ATP + H+ + UMP → ADP + UDP  (cytosol)
   KEGG R00158

21. Uridine:phosphate alpha-D-ribosyltransferase, EC 2.4.2.2, 2.4.2.3
   Phosphate + Uridine ⇌ Uracil + Ribose 1-phosphate  (cytosol)
   Genes: CLPA_RS09385
   KEGG R01876

22. 5,6-Dihydrouracil:NADP+ oxidoreductase, EC 1.3.1.2
   NADP + Hydrouracil ⇌ NADPH + H+ + Uracil  (cytosol)
   Genes: CLPA_RS05380
   KEGG R00978

23. Cytidine:orthophosphate alpha-D-ribosyltransferase, EC 2.4.2.2
   Phosphate + Cytidine ⇌ Cytosine + Ribose 1-phosphate  (cytosol)
   Genes: CLPA_RS09385
   KEGG R02296

24. 5,10-Methylenetetrahydrofolate:dUMP C-methyltransferase, EC 2.1.1.45
   5-10-Methylenetetrahydrofolate + dUMP → dTMP + Dihydrofolate  (cytosol)
   KEGG R02101

25. ATP:thymidine 5'-phosphotransferase, EC 2.7.1.21
   ATP + Thymidine ⇌ ADP + H+ + dTMP  (cytosol)
   Genes: CLPA_RS01260
   KEGG R01567

26. ATP:dTMP phosphotransferase, EC 2.7.4.12, 2.7.4.13, 2.7.4.9
   ATP + H+ + dTMP → ADP + dTDP  (cytosol)
   KEGG R02094

27. ATP:dTDP phosphotransferase, EC 2.7.4.6
   ATP + dTDP ⇌ ADP + TTP  (cytosol)
   Genes: CLPA_RS07315
   KEGG R02093

28. Orotidine-5'-phosphate:diphosphate phospho-alpha-D-ribosyl-transferase, EC 2.4.2.10
   PRPP + Orotate → PPi + H+ + Orotidylic acid  (cytosol)
   Genes: CLPA_RS13055
   KEGG R01870

29. orotidine-5'-phosphate carboxy-lyase (UMP-forming), EC 4.1.1.23
   H+ + Orotidylic acid → CO2 + UMP  (cytosol)
   Genes: CLPA_RS13070
   KEGG R00965

30. (S)-Dihydroorotate amidohydrolase, EC 3.5.2.3
   H2O + S-Dihydroorotate ⇌ H+ + N-Carbamoyl-L-aspartate  (cytosol)
   Genes: CLPA_RS13075
   KEGG R01993

31. ITP:cytidine 5'-phosphotransferase, EC 2.7.1.48
   ITP + Cytidine ⇌ CMP + H+ + IDP  (cytosol)
   Genes: CLPA_RS09465
   KEGG R00962

32. 2',3'-Cyclic CMP 3'-nucleotidohydrolase, EC 3.1.4.16
   H2O + 2',3'-Cyclic CMP → H+ + 3'-CMP  (cytosol)
   Genes: CLPA_RS19155
   KEGG R03929

33. 2',3'-Cyclic UMP 3'-nucleotidohydrolase, EC 3.1.4.16
   H2O + 2',3'-Cyclic UMP → H+ + 3'-UMP  (cytosol)
   Genes: CLPA_RS19155
   KEGG R03538

34. hydrogen-carbonate:L-glutamine amido-ligase (ADP-forming, carbamate-phosphorylating), EC 6.3.5.5
   H2O + 2 ATP + L-Glutamine + H2CO3 → 2 ADP + Phosphate + L-Glutamate + 2 H+ + Carbamoylphosphate  (cytosol)
   Genes: CLPA_RS13040 and CLPA_RS13045
   KEGG R00575

35. Carbamoyl-phosphate:L-aspartate carbamoyltransferase, EC 2.1.3.2
   L-Aspartate + Carbamoylphosphate → Phosphate + H+ + N-Carbamoyl-L-aspartate  (cytosol)
   Genes: CLPA_RS13085 or CLPA_RS13080
   KEGG R01397

36. Deoxycytidine aminohydrolase, EC 3.5.4.14, 3.5.4.5
   H2O + H+ + Deoxycytidine → NH3 + Deoxyuridine  (cytosol)
   Genes: CLPA_RS11170 and CLPA_RS04515
   KEGG R02485

37. 5,6-Dihydrouracil amidohydrolase, EC 3.5.2.2
   H2O + Hydrouracil → H+ + 3-Ureidopropanoate  (cytosol)
   Genes: CLPA_RS05370
   KEGG R02269

38. N-Carbamoyl-beta-alanine amidohydrolase, EC 3.5.1.6
   H2O + 2 H+ + 3-Ureidopropanoate → CO2 + NH3 + beta-Alanine  (cytosol)
   Genes: CLPA_RS05360
   KEGG R00905

39. 5,6-Dihydrothymine:NADP+ oxidoreductase, EC 1.3.1.2
   NADP + Dihydrothymine ⇌ NADPH + H+ + Thymine  (cytosol)
   Genes: CLPA_RS05380
   KEGG R01415

40. Cytidine aminohydrolase, EC 3.5.4.5
   H2O + H+ + Cytidine → NH3 + Uridine  (cytosol)
   Genes: CLPA_RS11170 and CLPA_RS04515
   KEGG R01878

41. 5,6-Dihydrothymine amidohydrolase, EC 3.5.2.2
   H2O + Dihydrothymine → H+ + 3-Ureidoisobutyrate  (cytosol)
   Genes: CLPA_RS05370
   KEGG R03055

42. 3-Ureidoisobutyrate amidohydrolase, EC 3.5.1.6
   H2O + 2 H+ + 3-Ureidoisobutyrate → CO2 + NH3 + 3-Aminoisobutanoate  (cytosol)
   Genes: CLPA_RS05360
   KEGG R04666

Genes: CLPA_RS09465, CLPA_RS07315, CLPA_RS05360, CLPA_RS00930, CLPA_RS13070, CLPA_RS17375, CLPA_RS13055, CLPA_RS13075, CLPA_RS19155, CLPA_RS01260, CLPA_RS11585, CLPA_RS17705, CLPA_RS09880, CLPA_RS09450, CLPA_RS07475, CLPA_RS06445, CLPA_RS11325, CLPA_RS09085, CLPA_RS09090, CLPA_RS01305, CLPA_RS01235, CLPA_RS13085, CLPA_RS13080, CLPA_RS02200, CLPA_RS13040, CLPA_RS13045, CLPA_RS09385, CLPA_RS11170, CLPA_RS04515, CLPA_RS05370, CLPA_RS05380, CLPA_RS15825, CLPA_RS09380, CLPA_RS09375, CLPA_RS18545, CLPA_RS17580

Subsystem: Pyrimidine metabolism